blankName (saracardoso/Metabolic_Models): Transport reactions (part 1 of 21)
Organism: Homo sapiens
4034 reactions and 586 genes.

1. MAR07294
   glucosyl-(alpha-D-mannosyl)6-beta-D-mannosyl-diacetylchitobiosyl-L-asparagine (protein) [endoplasmic reticulum] => glucosyl-(alpha-D-mannosyl)6-beta-D-mannosyl-diacetylchitobiosyl-L-asparagine (protein) [Golgi apparatus]

2. MAR07295
   (alpha-D-Glucosyl)3-(alpha-D-mannosyl)8-beta-D-mannosyl-diacetylchitobiosyl-L-asparagine (protein) [endoplasmic reticulum] => (alpha-D-Glucosyl)3-(alpha-D-mannosyl)8-beta-D-mannosyl-diacetylchitobiosyl-L-asparagine (protein) [Golgi apparatus] Closed in the default model.

3. MAR07296
   (alpha-D-Glucosyl)2-(alpha-D-mannosyl)8-beta-D-mannosyl-diacetylchitobiosyl-L-asparagine (protein) [endoplasmic reticulum] => (alpha-D-Glucosyl)2-(alpha-D-mannosyl)8-beta-D-mannosyl-diacetylchitobiosyl-L-asparagine (protein) [Golgi apparatus] Closed in the default model.

4. MAR07297
   (alpha-D-Glucosyl)-(alpha-D-mannosyl)8-beta-D-mannosyl-diacetylchitobiosyl-L-asparagine (protein) [endoplasmic reticulum] => (alpha-D-Glucosyl)-(alpha-D-mannosyl)8-beta-D-mannosyl-diacetylchitobiosyl-L-asparagine (protein) [Golgi apparatus] Closed in the default model.

5. MAR07298
   glucosyl-(alpha-D-mannosyl)7-beta-D-mannosyl-diacetylchitobiosyl-L-asparagine, isoform B (protein) [endoplasmic reticulum] => glucosyl-(alpha-D-mannosyl)7-beta-D-mannosyl-diacetylchitobiosyl-L-asparagine, isoform B (protein) [Golgi apparatus]

6. MAR07299
   glucosyl-(alpha-D-mannosyl)7-beta-D-mannosyl-diacetylchitobiosyl-L-asparagine, isoform C (protein) [endoplasmic reticulum] => glucosyl-(alpha-D-mannosyl)7-beta-D-mannosyl-diacetylchitobiosyl-L-asparagine, isoform C (protein) [Golgi apparatus] Closed in the default model.

7. MAR07300
   (alpha-D-mannosyl)7-beta-D-mannosyl-diacetylchitobiosyl-L-asparagine, isoform B (protein) [endoplasmic reticulum] => (alpha-D-mannosyl)7-beta-D-mannosyl-diacetylchitobiosyl-L-asparagine, isoform B (protein) [Golgi apparatus]

8. MAR02514
   (4Z,7Z,10Z,13Z,16Z,19Z)-docosahexaenoyl-CoA [cytosol] <=> (4Z,7Z,10Z,13Z,16Z,19Z)-docosahexaenoyl-CoA [peroxisome]

9. MAR02412
   (4Z,7Z,10Z,13Z,16Z)-docosapentaenoyl-CoA [cytosol] <=> (4Z,7Z,10Z,13Z,16Z)-docosapentaenoyl-CoA [peroxisome]

10. MAR03106
   acetyl-CoA [cytosol] <=> acetyl-CoA [peroxisome]

11. MAR03481
   phytanoyl-CoA [cytosol] <=> phytanoyl-CoA [peroxisome]
   Genes: SCP2

12. MAR03517
   4(R),8-dimethyl-nonanoyl-CoA [cytosol] <=> 4(R),8-dimethyl-nonanoyl-CoA [peroxisome]

13. MAR01619, EC 6.2.1.7
   3alpha,7alpha,12alpha-trihydroxy-5beta-cholestanate [cytosol] <=> 3alpha,7alpha,12alpha-trihydroxy-5beta-cholestanate [endoplasmic reticulum]
   Genes: SLC27A5 or SLC27A2
   Evidence: PMID 12543708

14. MAR01620, EC 6.2.1.7
   3alpha,7alpha,12alpha-trihydroxy-5beta-cholestanate [cytosol] <=> 3alpha,7alpha,12alpha-trihydroxy-5beta-cholestanate [mitochondria]
   Genes: SLC27A5 or SLC27A2
   Evidence: PMID 12543708

15. Lipid, Flip-Flop Intracellular Transport (MAR01779), EC 2.3.1.21
   3alpha,7alpha,12alpha-trihydroxy-5beta-cholestanate [mitochondria] => 3alpha,7alpha,12alpha-trihydroxy-5beta-cholestanate [peroxisome]
   Evidence: PMID 12840657 Closed in the default model.

16. MAR01622
   3alpha,7alpha,12alpha-trihydroxy-5beta-cholestanate [cytosol] + ATP [cytosol] + H2O [cytosol] => 3alpha,7alpha,12alpha-trihydroxy-5beta-cholestanate [peroxisome] + ADP [cytosol] + H+ [cytosol] + Pi [cytosol]
   Genes: ABCD3
   Evidence: PMID 17173541

17. MAR01623
   3alpha,7alpha,12alpha-trihydroxy-5beta-cholestanate [cytosol] => 3alpha,7alpha,12alpha-trihydroxy-5beta-cholestanate [peroxisome] Closed in the default model.

18. MAR01629, EC 1.14.13.95
   25(R)THCA-CoA [cytosol] <=> 25(R)THCA-CoA [peroxisome]
   Genes: CYP8B1
   Evidence: PMID 12543708

19. MAR01630, EC 1.14.13.95
   25(R)THCA-CoA [cytosol] <=> 25(R)THCA-CoA [mitochondria]
   Genes: CYP8B1
   Evidence: PMID 12543708

20. MAR01631, EC 1.14.13.95
   25(R)THCA-CoA [cytosol] <=> 25(R)THCA-CoA [endoplasmic reticulum]
   Genes: CYP8B1
   Evidence: PMID 12543708

21. Postulated Transport Reaction (MAR02285)
   25(R)THCA-CoA [endoplasmic reticulum] + ATP [endoplasmic reticulum] + H2O [endoplasmic reticulum] => 25(R)THCA-CoA [peroxisome] + ADP [endoplasmic reticulum] + H+ [endoplasmic reticulum] + Pi [endoplasmic reticulum]
   Evidence: PMID 12543708, 17034878 Closed in the default model.

22. MAR01665, EC 6.2.1.7
   cholate [peroxisome] => cholate [cytosol]
   Genes: SLC27A5 or SLC27A2
   Evidence: PMID 12543708

23. MAR01850
   cholate [cytosol] => cholate [endoplasmic reticulum]
   Evidence: PMID 15975683 Closed in the default model.

24. MAR08658
   ATP [cytosol] + cholate [cytosol] + H2O [cytosol] => ADP [cytosol] + cholate [extracellular] + H+ [cytosol] + Pi [cytosol]
   Genes: ABCB11 or ABCC3 Closed in the default model.

25. MAR08659
   cholate [extracellular] + HCO3- [cytosol] => cholate [cytosol] + HCO3- [extracellular]
   Genes: SLCO1A2 or SLCO1B3 or SLCO1B1 Closed in the default model.

26. MAR01898
   glutathionyl-leukotriene C4 [cytosol] + HCO3- [cytosol] + noradrenaline [extracellular] <=> glutathionyl-leukotriene C4 [extracellular] + HCO3- [extracellular] + noradrenaline [cytosol]
   Genes: SLC7A9 or SLCO1A2 or SLCO1B3
   Evidence: PMID 14579113

27. MAR01901
   glutathionyl-leukotriene C4 [cytosol] + HCO3- [cytosol] + serotonin [extracellular] <=> glutathionyl-leukotriene C4 [extracellular] + HCO3- [extracellular] + serotonin [cytosol]
   Genes: SLC7A9 or SLCO1A2 or SLCO1B3
   Evidence: PMID 14579113

28. MAR01904
   acetylcholine [extracellular] + glutathionyl-leukotriene C4 [cytosol] + HCO3- [cytosol] <=> acetylcholine [cytosol] + glutathionyl-leukotriene C4 [extracellular] + HCO3- [extracellular]
   Genes: SLC7A9 or SLCO1A2 or SLCO1B3
   Evidence: PMID 14579113

29. MAR01905
   acetylcholine [extracellular] + HCO3- [cytosol] + S-glutathionyl-2-4-dinitrobenzene [cytosol] <=> acetylcholine [cytosol] + HCO3- [extracellular] + S-glutathionyl-2-4-dinitrobenzene [extracellular]
   Genes: SLC7A9 or SLCO1A2 or SLCO1B3
   Evidence: PMID 14579113

30. MAR01906
   acetylcholine [extracellular] + HCO3- [cytosol] + S-glutathionyl-ethacrynic acid [cytosol] <=> acetylcholine [cytosol] + HCO3- [extracellular] + S-glutathionyl-ethacrynic acid [extracellular]
   Genes: SLC7A9 or SLCO1A2 or SLCO1B3
   Evidence: PMID 14579113

31. MAR06245
   acetylcholine [cytosol] => acetylcholine [extracellular]
   Genes: SLC22A2 or SLC22A3 or SLC22A1
   Evidence: PMID 12883891 Closed in the default model.

32. MAR06216
   acetylcholine [extracellular] + GSH [cytosol] + HCO3- [cytosol] => acetylcholine [cytosol] + GSH [extracellular] + HCO3- [extracellular]
   Genes: SLCO1A2 and SLCO1B3
   Evidence: PMID 14579113 Closed in the default model.

33. MAR07681
   3 acetylcholine [cytosol] + 2 ATP [cytosol] + 2 H2O [cytosol] => 3 acetylcholine [extracellular] + 2 ADP [cytosol] + 2 H+ [cytosol] + 2 Pi [cytosol]
   Genes: SLC18A3 Closed in the default model.

34. MAR08363
   acetylcholine [cytosol] => acetylcholine [nucleus] Closed in the default model.

35. Acetylcholine Secretion via Secretory Vesicle (ATP Driven) (MAR00058)
   acetylcholine [cytosol] + ATP [cytosol] + H2O [cytosol] => acetylcholine [extracellular] + ADP [cytosol] + H+ [cytosol] + Pi [cytosol]
   Genes: SLC18A3
   Evidence: PMID 12827358, 15383652 Closed in the default model.

36. MAR06060
   GSH [cytosol] + HCO3- [cytosol] + lithocholate [extracellular] <=> GSH [extracellular] + HCO3- [extracellular] + lithocholate [cytosol]
   Genes: SLCO1A2 and SLCO1B3
   Evidence: PMID 11076394, 11076396, 14579113

37. MAR06095
   bilirubin [extracellular] + GSH [cytosol] + HCO3- [cytosol] <=> bilirubin [cytosol] + GSH [extracellular] + HCO3- [extracellular]
   Genes: SLCO1A2 and SLCO1B3
   Evidence: PMID 11076394, 11076396, 14579113

38. MAR04765
   bilirubin [cytosol] <=> bilirubin [endoplasmic reticulum]
   Evidence: PMID 12883891, 12856180, 11023036, 1554704, 18021224, 4553030, 793184, 8725559, 8781017, 12739169

39. MAR05004
   bilirubin [cytosol] + Na+ [cytosol] => bilirubin [endoplasmic reticulum] + Na+ [endoplasmic reticulum]
   Genes: CP
   Evidence: PMID 11023036, 1554704, 18021224, 4553030, 8725559 Closed in the default model.

40. MAR06220
   20-hydroxy-arachidonate [cytosol] + GSH [extracellular] + HCO3- [extracellular] => 20-hydroxy-arachidonate [extracellular] + GSH [cytosol] + HCO3- [cytosol]
   Genes: SLCO2A1
   Evidence: PMID 11076394, 11076396, 14579113 Closed in the default model.

41. MAR08771
   ATP [cytosol] + GSH [cytosol] + H2O [cytosol] => ADP [cytosol] + GSH [mitochondria] + H+ [cytosol] + Pi [cytosol] Closed in the default model.

42. MAR06391
   AKG [cytosol] + GSH [mitochondria] <=> AKG [mitochondria] + GSH [cytosol]
   Genes: SLC25A11
   Evidence: PMID 15845418

43. MAR08022
   AKG [cytosol] + L-2-aminoadipate [mitochondria] <=> AKG [mitochondria] + L-2-aminoadipate [cytosol]
   Genes: SLC25A21

44. MAR04237
   2-oxoadipate [cytosol] + AKG [mitochondria] => 2-oxoadipate [mitochondria] + AKG [cytosol]
   Genes: SLC25A21
   Evidence: PMID 14598172 Closed in the default model.

45. MAR06014
   AKG [cytosol] + pyruvate [extracellular] => AKG [extracellular] + pyruvate [cytosol]
   Genes: SLC16A8 or SLC16A6 or SLC16A7 or SLC16A3 or SLC16A1 or SLC16A4 or SLC16A5
   Evidence: PMID 12739169 Closed in the default model.

46. MAR04933
   AKG [extracellular] + Na+ [extracellular] => AKG [cytosol] + Na+ [cytosol]
   Genes: SLC25A19
   Evidence: PMID 11287335, 11327718

47. MAR06022
   acetate [extracellular] + AKG [cytosol] => acetate [cytosol] + AKG [extracellular]
   Genes: SLC16A8 or SLC16A6 or SLC16A7 or SLC16A3 or SLC16A1 or SLC16A4 or SLC16A5
   Evidence: PMID 12739169 Closed in the default model.

48. MAR06001
   acetate [cytosol] + acetoacetate [extracellular] <=> acetate [extracellular] + acetoacetate [cytosol]
   Genes: SLC16A8 or SLC16A6 or SLC16A7 or SLC16A3 or SLC16A1 or SLC16A4 or SLC16A5
   Evidence: PMID 12739169

49. MAR04934
   acetate [extracellular] + Na+ [extracellular] => acetate [cytosol] + Na+ [cytosol]
   Evidence: PMID 12107270, 12739169, 12829793, 17245649, 18375207, 8476015, 8557697, 9786900 Closed in the default model.

50. MAR06015
   acetate [cytosol] + pyruvate [extracellular] => acetate [extracellular] + pyruvate [cytosol]
   Genes: SLC16A8 or SLC16A6 or SLC16A7 or SLC16A3 or SLC16A1 or SLC16A4 or SLC16A5
   Evidence: PMID 12739169 Closed in the default model.

51. MAR04935
   acetate [extracellular] + H+ [extracellular] => acetate [cytosol] + H+ [cytosol]
   Genes: SLC16A8 or SLC16A6 or SLC16A7 or SLC16A3 or SLC16A1 or SLC16A4 or SLC16A5
   Evidence: PMID 12107270, 12739169, 12829793, 17173541, 17245649, 18305372, 18375207, 8476015, 8557697, 9651205, 9786900 Closed in the default model.

52. MAR06031
   acetate [cytosol] + formate [extracellular] => acetate [extracellular] + formate [cytosol]
   Genes: SLC16A8 or SLC16A6 or SLC16A7 or SLC16A3 or SLC16A1 or SLC16A4 or SLC16A5
   Evidence: PMID 12739169 Closed in the default model.

53. MAR06008
   2-hydroxybutyrate [cytosol] + acetate [extracellular] => 2-hydroxybutyrate [extracellular] + acetate [cytosol]
   Genes: SLC16A8 or SLC16A6 or SLC16A7 or SLC16A3 or SLC16A1 or SLC16A4 or SLC16A5
   Evidence: PMID 12739169 Closed in the default model.

54. MAR06054
   (R)-3-hydroxybutanoate [cytosol] + 2-hydroxybutyrate [extracellular] <=> (R)-3-hydroxybutanoate [extracellular] + 2-hydroxybutyrate [cytosol]
   Genes: SLC16A8 or SLC16A6 or SLC16A7 or SLC16A3 or SLC16A1 or SLC16A4 or SLC16A5
   Evidence: PMID 12739169

55. MAR05018
   (R)-3-hydroxybutanoate [extracellular] + H+ [extracellular] => (R)-3-hydroxybutanoate [cytosol] + H+ [cytosol]
   Genes: SLC16A8 or SLC16A6 or SLC16A7 or SLC16A3 or SLC16A1 or SLC16A4 or SLC16A5
   Evidence: PMID 12739169, 18305372 Closed in the default model.

56. MAR06021
   (R)-3-hydroxybutanoate [cytosol] + pyruvate [extracellular] => (R)-3-hydroxybutanoate [extracellular] + pyruvate [cytosol]
   Genes: SLC16A8 or SLC16A6 or SLC16A7 or SLC16A3 or SLC16A1 or SLC16A4 or SLC16A5
   Evidence: PMID 12739169 Closed in the default model.

57. MAR06036
   (R)-3-hydroxybutanoate [cytosol] + acetate [extracellular] <=> (R)-3-hydroxybutanoate [extracellular] + acetate [cytosol]
   Genes: SLC16A8 or SLC16A6 or SLC16A7 or SLC16A3 or SLC16A1 or SLC16A4 or SLC16A5
   Evidence: PMID 12739169

58. MAR06050
   (R)-3-hydroxybutanoate [cytosol] + L-lactate [extracellular] <=> (R)-3-hydroxybutanoate [extracellular] + L-lactate [cytosol]
   Genes: SLC16A8 or SLC16A6 or SLC16A7 or SLC16A3 or SLC16A1 or SLC16A4 or SLC16A5
   Evidence: PMID 12739169

59. MAR06004
   acetoacetate [extracellular] + L-lactate [cytosol] => acetoacetate [cytosol] + L-lactate [extracellular]
   Genes: SLC16A8 or SLC16A6 or SLC16A7 or SLC16A3 or SLC16A1 or SLC16A4 or SLC16A5
   Evidence: PMID 12739169 Closed in the default model.

60. MAR06000
   acetoacetate [cytosol] + pyruvate [extracellular] => acetoacetate [extracellular] + pyruvate [cytosol]
   Genes: SLC16A8 or SLC16A6 or SLC16A7 or SLC16A3 or SLC16A1 or SLC16A4 or SLC16A5
   Evidence: PMID 12739169 Closed in the default model.

61. MAR04976
   acetoacetate [extracellular] + H+ [extracellular] => acetoacetate [cytosol] + H+ [cytosol]
   Genes: SLC16A8 or SLC16A6 or SLC16A7 or SLC16A3 or SLC16A1 or SLC16A4 or SLC16A5
   Evidence: PMID 12107270, 12739169, 12829793, 17173541, 17245649, 18305372, 18375207, 8476015, 8557697, 9786900 Closed in the default model.

62. MAR06002
   acetoacetate [cytosol] + formate [extracellular] => acetoacetate [extracellular] + formate [cytosol]
   Genes: SLC16A8 or SLC16A6 or SLC16A7 or SLC16A3 or SLC16A1 or SLC16A4 or SLC16A5
   Evidence: PMID 12739169 Closed in the default model.

63. MAR06006
   2-hydroxybutyrate [cytosol] + acetoacetate [extracellular] => 2-hydroxybutyrate [extracellular] + acetoacetate [cytosol]
   Genes: SLC16A8 or SLC16A6 or SLC16A7 or SLC16A3 or SLC16A1 or SLC16A4 or SLC16A5
   Evidence: PMID 12739169 Closed in the default model.

64. MAR08075
   2-hydroxybutyrate [extracellular] + H+ [extracellular] => 2-hydroxybutyrate [cytosol] + H+ [cytosol]
   Genes: SLC16A7 or SLC16A3 or SLC16A1

65. MAR06007
   2-hydroxybutyrate [cytosol] + pyruvate [extracellular] => 2-hydroxybutyrate [extracellular] + pyruvate [cytosol]
   Genes: SLC16A8 or SLC16A6 or SLC16A7 or SLC16A3 or SLC16A1 or SLC16A4 or SLC16A5
   Evidence: PMID 12739169 Closed in the default model.

66. MAR06020
   pyruvate [cytosol] + retinoate [extracellular] => pyruvate [extracellular] + retinoate [cytosol]
   Genes: SLC16A8 or SLC16A6 or SLC16A7 or SLC16A3 or SLC16A1 or SLC16A4 or SLC16A5
   Evidence: PMID 12739169 Closed in the default model.

67. MAR04928
   H+ [extracellular] + pyruvate [extracellular] => H+ [cytosol] + pyruvate [cytosol]
   Genes: SLC16A8 or SLC16A6 or SLC16A7 or SLC16A3 or SLC16A1 or SLC16A4 or SLC16A5
   Evidence: PMID 12739169, 18305372 Closed in the default model.

68. MAR04926
   H+ [cytosol] + pyruvate [cytosol] => H+ [mitochondria] + pyruvate [mitochondria]
   Genes: MPC1 or MPC2 or MPC1L
   Evidence: PMID 12739169, 18305372

69. MAR05426
   acetoacetate [cytosol] + pyruvate [mitochondria] <=> acetoacetate [mitochondria] + pyruvate [cytosol]

70. MAR04930
   H+ [cytosol] + pyruvate [cytosol] <=> H+ [peroxisome] + pyruvate [peroxisome]
   Genes: SLC16A8 or SLC16A6 or SLC16A7 or SLC16A3 or SLC16A1 or SLC16A4 or SLC16A5
   Evidence: PMID 12739169, 18305372

71. Pyruvate Transport by Smct1 (MAR09902)
   Na+ [extracellular] + pyruvate [extracellular] <=> Na+ [cytosol] + pyruvate [cytosol]
   Genes: SLC5A8

72. MAR06016
   formate [cytosol] + pyruvate [extracellular] => formate [extracellular] + pyruvate [cytosol]
   Genes: SLC16A8 or SLC16A6 or SLC16A7 or SLC16A3 or SLC16A1 or SLC16A4 or SLC16A5
   Evidence: PMID 12739169 Closed in the default model.

73. MAR06009
   2-hydroxybutyrate [cytosol] + formate [extracellular] => 2-hydroxybutyrate [extracellular] + formate [cytosol]
   Genes: SLC16A8 or SLC16A6 or SLC16A7 or SLC16A3 or SLC16A1 or SLC16A4 or SLC16A5
   Evidence: PMID 12739169 Closed in the default model.

74. MAR06037
   formate [cytosol] + propanoate [extracellular] => formate [extracellular] + propanoate [cytosol]
   Genes: SLC16A8 or SLC16A6 or SLC16A7 or SLC16A3 or SLC16A1 or SLC16A4 or SLC16A5
   Evidence: PMID 12739169 Closed in the default model.

75. MAR06023
   AKG [cytosol] + formate [extracellular] => AKG [extracellular] + formate [cytosol]
   Genes: SLC16A8 or SLC16A6 or SLC16A7 or SLC16A3 or SLC16A1 or SLC16A4 or SLC16A5
   Evidence: PMID 12739169 Closed in the default model.

76. MAR05992
   AKG [extracellular] + 3 Na+ [extracellular] => AKG [cytosol] + 3 Na+ [cytosol]
   Genes: SLC13A3
   Evidence: PMID 12739168, 12915942 Closed in the default model.

77. MAR06024
   AKG [cytosol] + propanoate [extracellular] => AKG [extracellular] + propanoate [cytosol]
   Genes: SLC16A8 or SLC16A6 or SLC16A7 or SLC16A3 or SLC16A1 or SLC16A4 or SLC16A5
   Evidence: PMID 12739169 Closed in the default model.

78. MAR06029
   (R)-3-hydroxybutanoate [cytosol] + AKG [extracellular] => (R)-3-hydroxybutanoate [extracellular] + AKG [cytosol]
   Genes: SLC16A8 or SLC16A6 or SLC16A7 or SLC16A3 or SLC16A1 or SLC16A4 or SLC16A5
   Evidence: PMID 12739169 Closed in the default model.

79. MAR06025
   acetoacetate [extracellular] + AKG [cytosol] => acetoacetate [cytosol] + AKG [extracellular]
   Genes: SLC16A8 or SLC16A6 or SLC16A7 or SLC16A3 or SLC16A1 or SLC16A4 or SLC16A5
   Evidence: PMID 12739169 Closed in the default model.

80. MAR06003
   acetoacetate [cytosol] + propanoate [extracellular] => acetoacetate [extracellular] + propanoate [cytosol]
   Genes: SLC16A8 or SLC16A6 or SLC16A7 or SLC16A3 or SLC16A1 or SLC16A4 or SLC16A5
   Evidence: PMID 12739169 Closed in the default model.

81. MAR06047
   (R)-3-hydroxybutanoate [cytosol] + acetoacetate [extracellular] => (R)-3-hydroxybutanoate [extracellular] + acetoacetate [cytosol]
   Genes: SLC16A8 or SLC16A6 or SLC16A7 or SLC16A3 or SLC16A1 or SLC16A4 or SLC16A5
   Evidence: PMID 12739169 Closed in the default model.

82. MAR06005
   acetoacetate [cytosol] + retinoate [extracellular] => acetoacetate [extracellular] + retinoate [cytosol]
   Genes: SLC16A8 or SLC16A6 or SLC16A7 or SLC16A3 or SLC16A1 or SLC16A4 or SLC16A5
   Evidence: PMID 12739169 Closed in the default model.

83. MAR06035
   acetate [cytosol] + retinoate [extracellular] <=> acetate [extracellular] + retinoate [cytosol]
   Genes: SLC16A8 or SLC16A6 or SLC16A7 or SLC16A3 or SLC16A1 or SLC16A4 or SLC16A5
   Evidence: PMID 12739169

84. MAR06033
   acetate [extracellular] + L-lactate [cytosol] => acetate [cytosol] + L-lactate [extracellular]
   Genes: SLC16A8 or SLC16A6 or SLC16A7 or SLC16A3 or SLC16A1 or SLC16A4 or SLC16A5
   Evidence: PMID 12739169 Closed in the default model.

85. MAR06032
   acetate [cytosol] + propanoate [extracellular] => acetate [extracellular] + propanoate [cytosol]
   Genes: SLC16A8 or SLC16A6 or SLC16A7 or SLC16A3 or SLC16A1 or SLC16A4 or SLC16A5
   Evidence: PMID 12739169 Closed in the default model.

86. MAR06017
   propanoate [cytosol] + pyruvate [extracellular] => propanoate [extracellular] + pyruvate [cytosol]
   Genes: SLC16A8 or SLC16A6 or SLC16A7 or SLC16A3 or SLC16A1 or SLC16A4 or SLC16A5
   Evidence: PMID 12739169 Closed in the default model.

87. MAR06010
   2-hydroxybutyrate [cytosol] + propanoate [extracellular] => 2-hydroxybutyrate [extracellular] + propanoate [cytosol]
   Genes: SLC16A8 or SLC16A6 or SLC16A7 or SLC16A3 or SLC16A1 or SLC16A4 or SLC16A5
   Evidence: PMID 12739169 Closed in the default model.

88. MAR06044
   propanoate [cytosol] + retinoate [extracellular] => propanoate [extracellular] + retinoate [cytosol]
   Genes: SLC16A8 or SLC16A6 or SLC16A7 or SLC16A3 or SLC16A1 or SLC16A4 or SLC16A5
   Evidence: PMID 12739169 Closed in the default model.

89. MAR06042
   L-lactate [cytosol] + propanoate [extracellular] => L-lactate [extracellular] + propanoate [cytosol]
   Genes: SLC16A8 or SLC16A6 or SLC16A7 or SLC16A3 or SLC16A1 or SLC16A4 or SLC16A5
   Evidence: PMID 12739169 Closed in the default model.

90. MAR05998
   H+ [extracellular] + L-lactate [extracellular] => H+ [cytosol] + L-lactate [cytosol]
   Genes: SLC16A8 or SLC16A6 or SLC16A7 or SLC16A3 or SLC16A1 or SLC16A4 or SLC16A5
   Evidence: PMID 12739169, 18305372 Closed in the default model.

91. MAR06018
   L-lactate [cytosol] + pyruvate [extracellular] => L-lactate [extracellular] + pyruvate [cytosol]
   Genes: SLC16A8 or SLC16A6 or SLC16A7 or SLC16A3 or SLC16A1 or SLC16A4 or SLC16A5
   Evidence: PMID 12739169 Closed in the default model.

92. MAR06011
   2-hydroxybutyrate [cytosol] + L-lactate [extracellular] => 2-hydroxybutyrate [extracellular] + L-lactate [cytosol]
   Genes: SLC16A8 or SLC16A6 or SLC16A7 or SLC16A3 or SLC16A1 or SLC16A4 or SLC16A5
   Evidence: PMID 12739169 Closed in the default model.

93. MAR06038
   formate [extracellular] + L-lactate [cytosol] => formate [cytosol] + L-lactate [extracellular]
   Genes: SLC16A8 or SLC16A6 or SLC16A7 or SLC16A3 or SLC16A1 or SLC16A4 or SLC16A5
   Evidence: PMID 12739169 Closed in the default model.

94. MAR06040
   formate [cytosol] + retinoate [extracellular] => formate [extracellular] + retinoate [cytosol]
   Genes: SLC16A8 or SLC16A6 or SLC16A7 or SLC16A3 or SLC16A1 or SLC16A4 or SLC16A5
   Evidence: PMID 12739169 Closed in the default model.

95. MAR06039
   butyrate [cytosol] + formate [extracellular] => butyrate [extracellular] + formate [cytosol]
   Genes: SLC16A8 or SLC16A6 or SLC16A7 or SLC16A3 or SLC16A1 or SLC16A4 or SLC16A5
   Evidence: PMID 12739169 Closed in the default model.

96. MAR00155
   butyrate [extracellular] => butyrate [cytosol]
   Genes: SLC27A6 or FABP3 or SLC27A1 or CD36 or SLC27A3 or FABP2 or FABP1 or FABP7 or FABP5 or SLC27A4 or FABP6 or FABP4 or FABP12 or FABP9 Closed in the default model.

97. MAR06019
   butyrate [cytosol] + pyruvate [extracellular] => butyrate [extracellular] + pyruvate [cytosol]
   Genes: SLC16A8 or SLC16A6 or SLC16A7 or SLC16A3 or SLC16A1 or SLC16A4 or SLC16A5
   Evidence: PMID 12739169 Closed in the default model.

98. MAR06012
   2-hydroxybutyrate [cytosol] + butyrate [extracellular] => 2-hydroxybutyrate [extracellular] + butyrate [cytosol]
   Genes: SLC16A8 or SLC16A6 or SLC16A7 or SLC16A3 or SLC16A1 or SLC16A4 or SLC16A5
   Evidence: PMID 12739169 Closed in the default model.

99. MAR06043
   butyrate [cytosol] + propanoate [extracellular] => butyrate [extracellular] + propanoate [cytosol]
   Genes: SLC16A8 or SLC16A6 or SLC16A7 or SLC16A3 or SLC16A1 or SLC16A4 or SLC16A5
   Evidence: PMID 12739169 Closed in the default model.

100. MAR06027
   AKG [cytosol] + butyrate [extracellular] => AKG [extracellular] + butyrate [cytosol]
   Genes: SLC16A8 or SLC16A6 or SLC16A7 or SLC16A3 or SLC16A1 or SLC16A4 or SLC16A5
   Evidence: PMID 12739169 Closed in the default model.

101. MAR06030
   2-hydroxybutyrate [cytosol] + AKG [extracellular] => 2-hydroxybutyrate [extracellular] + AKG [cytosol]
   Genes: SLC16A8 or SLC16A6 or SLC16A7 or SLC16A3 or SLC16A1 or SLC16A4 or SLC16A5
   Evidence: PMID 12739169 Closed in the default model.

102. MAR06026
   AKG [cytosol] + L-lactate [extracellular] => AKG [extracellular] + L-lactate [cytosol]
   Genes: SLC16A8 or SLC16A6 or SLC16A7 or SLC16A3 or SLC16A1 or SLC16A4 or SLC16A5
   Evidence: PMID 12739169 Closed in the default model.

103. Folate Transport by Oat1 (MAR09883)
   AKG [cytosol] + folate [extracellular] + Na+ [extracellular] <=> AKG [extracellular] + folate [cytosol] + Na+ [cytosol]
   Genes: SLC22A6

104. Transport of 2-Oxoadipate by Alpha-Ketoglutarate Antiport (MAR09967), EC 3.1.1.4
   2-oxoadipate [cytosol] + AKG [extracellular] => AKG [cytosol] + 2-oxoadipate [extracellular] Closed in the default model.

105. MAR06028
   AKG [cytosol] + retinoate [extracellular] => AKG [extracellular] + retinoate [cytosol]
   Genes: SLC16A8 or SLC16A6 or SLC16A7 or SLC16A3 or SLC16A1 or SLC16A4 or SLC16A5
   Evidence: PMID 12739169 Closed in the default model.

106. Transport of Homovanillate by Oat3 (MAR11223)
   AKG [extracellular] + homovanillate [cytosol] => AKG [cytosol] + homovanillate [extracellular]
   Genes: SLC22A8
   Evidence: PMID 11967025, 12679720, 21865262 Closed in the default model.

107. MAR09623
   AKG [cytosol] + dehydroepiandrosterone sulfate [extracellular] => AKG [extracellular] + dehydroepiandrosterone sulfate [cytosol]
   Genes: SLC22A7 or SLC22A11 Closed in the default model.

108. Transport of 3-Hydroxy-Glutarate, Extracellular, Antiport (MAR11518)
   AKG [extracellular] + 3-Hydroxy-Glutarate [cytosol] => AKG [cytosol] + 3-Hydroxy-Glutarate [extracellular]
   Genes: SLC22A8 Closed in the default model.

109. MAR09624
   AKG [cytosol] + estrone 3-sulfate [extracellular] => AKG [extracellular] + estrone 3-sulfate [cytosol]
   Genes: SLC22A7 or SLC22A11 Closed in the default model.

110. Transport of 2-Hydroxy-Glutarate, Extracellular, Antiport (MAR11731)
   AKG [extracellular] + 2-Hydroxy-Glutarate [cytosol] => AKG [cytosol] + 2-Hydroxy-Glutarate [extracellular]
   Genes: SLC22A8 Closed in the default model.

111. MAR04851
   AKG [cytosol] + succinate [mitochondria] <=> AKG [mitochondria] + succinate [cytosol]
   Genes: SLC25A10
   Evidence: PMID 14598172, 17173541, 18406340, 10585886, 4424886, 4441366, 5099217, 8329439

112. MAR04852
   AKG [cytosol] + malate [mitochondria] <=> AKG [mitochondria] + malate [cytosol]
   Genes: SLC25A11
   Evidence: PMID 14598172, 17173541, 18406340, 10585886, 4424886, 4441366, 5099217, 8329439

113. MAR06286
   AKG [mitochondria] + citrate [cytosol] + H+ [cytosol] => AKG [cytosol] + citrate [mitochondria] + H+ [mitochondria]
   Genes: SLC25A1
   Evidence: PMID 14598172 Closed in the default model.

114. MAR06330
   AKG [cytosol] + Pi [mitochondria] => AKG [mitochondria] + Pi [cytosol]
   Genes: SLC25A10
   Evidence: PMID 14598172, 10585886, 4424886, 4441366, 5099217, 8329439

115. MAR06289
   AKG [mitochondria] + H+ [cytosol] + isocitrate [cytosol] => AKG [cytosol] + H+ [mitochondria] + isocitrate [mitochondria]
   Genes: SLC25A1
   Evidence: PMID 14598172 Closed in the default model.

116. MAR00713
   AKG [cytosol] + isocitrate [peroxisome] => AKG [peroxisome] + isocitrate [cytosol]
   Genes: HIF1A
   Evidence: PMID 16919238, 14598172, 18406340, 8132483, 16919238, 17173541

117. MAR06290
   H+ [cytosol] + isocitrate [cytosol] + succinate [mitochondria] => H+ [mitochondria] + isocitrate [mitochondria] + succinate [cytosol]
   Genes: SLC25A1
   Evidence: PMID 14598172 Closed in the default model.

118. MAR04972
   citrate [cytosol] + isocitrate [mitochondria] => citrate [mitochondria] + isocitrate [cytosol]
   Genes: SLC25A1
   Evidence: PMID 14598172 Closed in the default model.

119. MAR04964
   citrate [mitochondria] + H+ [mitochondria] + malate [cytosol] => citrate [cytosol] + H+ [cytosol] + malate [mitochondria]
   Genes: SLC25A1
   Evidence: PMID 14598172, 18406340, 8132483, 16919238, 17173541 Closed in the default model.

120. MAR04971
   citrate [mitochondria] + PEP [cytosol] <=> citrate [cytosol] + PEP [mitochondria]
   Genes: SLC25A1
   Evidence: PMID 14598172

121. MAR06287
   citrate [cytosol] + H+ [cytosol] + succinate [mitochondria] => citrate [mitochondria] + H+ [mitochondria] + succinate [cytosol]
   Genes: SLC25A1
   Evidence: PMID 14598172

122. MAR04957
   citrate [mitochondria] => citrate [cytosol] Closed in the default model.

123. MAR06288
   citrate [cytosol] + H+ [cytosol] + oxalate [mitochondria] => citrate [mitochondria] + H+ [mitochondria] + oxalate [cytosol]
   Genes: SLC25A1
   Evidence: PMID 14598172 Closed in the default model.

124. MAR06276
   cis-aconitate [cytosol] + citrate [mitochondria] => cis-aconitate [mitochondria] + citrate [cytosol]
   Genes: SLC25A1
   Evidence: PMID 14598172 Closed in the default model.

125. MAR06298
   cis-aconitate [mitochondria] + PEP [cytosol] => cis-aconitate [cytosol] + PEP [mitochondria]
   Genes: SLC25A1
   Evidence: PMID 14598172 Closed in the default model.

126. MAR06277
   cis-aconitate [cytosol] + isocitrate [mitochondria] => cis-aconitate [mitochondria] + isocitrate [cytosol]
   Genes: SLC25A1
   Evidence: PMID 14598172 Closed in the default model.

127. Mitochondrial Carrier (Mc) Tcdb:2.A.29.7.2 (MAR02416)
   AKG [cytosol] + cis-aconitate [mitochondria] => AKG [mitochondria] + cis-aconitate [cytosol]
   Genes: SLC25A1
   Evidence: PMID 14598172, 16919238, 17173541, 18406340, 8132483 Closed in the default model.

128. MAR06293
   AKG [mitochondria] + cis-aconitate [cytosol] + H+ [cytosol] => AKG [cytosol] + cis-aconitate [mitochondria] + H+ [mitochondria]
   Genes: SLC25A1
   Evidence: PMID 14598172 Closed in the default model.

129. MAR07797
   AKG [cytosol] => AKG [peroxisome] Closed in the default model.

130. Mitochondrial Carrier (Mc) Tcdb:2.A.29.7.2 (MAR02303)
   AKG [cytosol] + isocitrate [mitochondria] => AKG [mitochondria] + isocitrate [cytosol]
   Genes: SLC25A1
   Evidence: PMID 14598172, 16919238, 17173541, 18406340, 8132483 Closed in the default model.

131. MAR06291
   H+ [cytosol] + isocitrate [cytosol] + malate [mitochondria] => H+ [mitochondria] + isocitrate [mitochondria] + malate [cytosol]
   Genes: SLC25A1
   Evidence: PMID 14598172

132. MAR06297
   isocitrate [mitochondria] + PEP [cytosol] => isocitrate [cytosol] + PEP [mitochondria]
   Genes: SLC25A1
   Evidence: PMID 14598172 Closed in the default model.

133. MAR06292
   H+ [cytosol] + isocitrate [cytosol] + oxalate [mitochondria] => H+ [mitochondria] + isocitrate [mitochondria] + oxalate [cytosol]
   Genes: SLC25A1
   Evidence: PMID 14598172

134. Mitochondrial Carrier (Mc) Tcdb:2.A.29.7.2 (MAR02216)
   isocitrate [mitochondria] + malate [cytosol] => isocitrate [cytosol] + malate [mitochondria]
   Genes: SLC25A1
   Evidence: PMID 14598172, 16919238, 17173541, 18406340, 8132483 Closed in the default model.

135. MAR06986
   isocitrate [cytosol] <=> isocitrate [peroxisome]

136. Transport of Isocitrate (MAR09831)
   isocitrate [extracellular] <=> isocitrate [cytosol]

137. MAR03949
   malate [mitochondria] + OAA [cytosol] => malate [cytosol] + OAA [mitochondria] Closed in the default model.

138. MAR04855
   fumarate [cytosol] + malate [mitochondria] <=> fumarate [mitochondria] + malate [cytosol]
   Genes: SLC25A11
   Evidence: PMID 14598172, 17173541, 18406340, 10585886, 4424886, 4441366, 5099217, 8329439

139. MAR04854
   fumarate [cytosol] + succinate [mitochondria] <=> fumarate [mitochondria] + succinate [cytosol]
   Genes: SLC25A10
   Evidence: PMID 14598172, 17173541, 18406340, 10585886, 4424886, 4441366, 5099217, 8329439

140. MAR06521
   fumarate [cytosol] + thiosulfate [mitochondria] <=> fumarate [mitochondria] + thiosulfate [cytosol]
   Genes: SLC25A10

141. MAR08741
   fumarate [cytosol] + sulfite [mitochondria] <=> fumarate [mitochondria] + sulfite [cytosol]
   Genes: SLC25A10

142. MAR08742
   fumarate [cytosol] + sulfate [mitochondria] <=> fumarate [mitochondria] + sulfate [cytosol]
   Genes: SLC25A10

143. MAR01913
   2 ATP [cytosol] + 2 H2O [cytosol] + sulfate [cytosol] => 2 ADP [cytosol] + 2 H+ [cytosol] + 2 Pi [cytosol] + sulfate [extracellular]
   Evidence: PMID 15297262 Closed in the default model.

144. MAR01914
   HCO3- [cytosol] + sulfate [extracellular] => HCO3- [extracellular] + sulfate [cytosol]
   Genes: SLC26A3 or SLC26A8 or SLC26A1 or SLC26A7 or SLC26A2 or SLC26A9 or SLC26A11
   Evidence: PMID 12759755 Closed in the default model.

145. MAR01899
   HCO3- [cytosol] + noradrenaline [extracellular] + S-glutathionyl-2-4-dinitrobenzene [cytosol] <=> HCO3- [extracellular] + noradrenaline [cytosol] + S-glutathionyl-2-4-dinitrobenzene [extracellular]
   Genes: SLC7A9 or SLCO1A2 or SLCO1B3
   Evidence: PMID 14579113

146. MAR01900
   HCO3- [cytosol] + noradrenaline [extracellular] + S-glutathionyl-ethacrynic acid [cytosol] <=> HCO3- [extracellular] + noradrenaline [cytosol] + S-glutathionyl-ethacrynic acid [extracellular]
   Genes: SLC7A9 or SLCO1A2 or SLCO1B3
   Evidence: PMID 14579113

147. MAR01902
   HCO3- [cytosol] + serotonin [extracellular] + S-glutathionyl-2-4-dinitrobenzene [cytosol] <=> HCO3- [extracellular] + serotonin [cytosol] + S-glutathionyl-2-4-dinitrobenzene [extracellular]
   Genes: SLC7A9 or SLCO1A2 or SLCO1B3
   Evidence: PMID 14579113

148. MAR01903
   HCO3- [cytosol] + serotonin [extracellular] + S-glutathionyl-ethacrynic acid [cytosol] <=> HCO3- [extracellular] + serotonin [cytosol] + S-glutathionyl-ethacrynic acid [extracellular]
   Genes: SLC7A9 or SLCO1A2 or SLCO1B3
   Evidence: PMID 14579113

149. MAR01907
   dopamine [extracellular] + glutathionyl-leukotriene C4 [cytosol] + HCO3- [cytosol] <=> dopamine [cytosol] + glutathionyl-leukotriene C4 [extracellular] + HCO3- [extracellular]
   Genes: SLC7A9 or SLCO1A2 or SLCO1B3
   Evidence: PMID 14579113

150. MAR01908
   dopamine [extracellular] + HCO3- [cytosol] + S-glutathionyl-2-4-dinitrobenzene [cytosol] <=> dopamine [cytosol] + HCO3- [extracellular] + S-glutathionyl-2-4-dinitrobenzene [extracellular]
   Genes: SLC7A9 or SLCO1A2 or SLCO1B3
   Evidence: PMID 14579113

151. MAR01909
   dopamine [extracellular] + HCO3- [cytosol] + S-glutathionyl-ethacrynic acid [cytosol] <=> dopamine [cytosol] + HCO3- [extracellular] + S-glutathionyl-ethacrynic acid [extracellular]
   Genes: SLC7A9 or SLCO1A2 or SLCO1B3
   Evidence: PMID 14579113

152. MAR06732
   dopamine [cytosol] => dopamine [extracellular]
   Genes: SLC22A2 or SLC22A3 or SLC29A4 or SLC22A1
   Evidence: PMID 12883891 Closed in the default model.

153. MAR06217
   dopamine [extracellular] + GSH [cytosol] + HCO3- [cytosol] => dopamine [cytosol] + GSH [extracellular] + HCO3- [extracellular]
   Genes: SLCO1A2 and SLCO1B3
   Evidence: PMID 14579113 Closed in the default model.

154. MAR07636
   2 ATP [cytosol] + 3 dopamine [cytosol] + 2 H2O [cytosol] => 2 ADP [cytosol] + 3 dopamine [extracellular] + 2 H+ [cytosol] + 2 Pi [cytosol]
   Genes: SLC18A1 or SLC18A2 Closed in the default model.

155. MAR06733
   dopamine [extracellular] + 2 Na+ [extracellular] => dopamine [cytosol] + 2 Na+ [cytosol]
   Genes: SLC6A2 or SLC6A3 Closed in the default model.

156. Secretion of Dopamine via Secretory Vesicle (ATP Driven) (MAR00334), EC 2.1.1.6
   ATP [cytosol] + dopamine [cytosol] + H2O [cytosol] => ADP [cytosol] + dopamine [extracellular] + H+ [cytosol] + Pi [cytosol]
   Genes: SLC18A1 or SLC18A2
   Evidence: PMID 12827358, 15383652 Closed in the default model.

157. MAR09614
   dopamine [extracellular] + Na+ [extracellular] => dopamine [cytosol] + Na+ [cytosol]
   Genes: SLC6A3 Closed in the default model.

158. Dopa Transport by Ent4 (MAR09878)
   dopamine [extracellular] + H+ [extracellular] => dopamine [cytosol] + H+ [cytosol]
   Genes: SLC29A4 Closed in the default model.

159. MAR06073
   HCO3- [cytosol] + S-glutathionyl-ethacrynic acid [cytosol] + taurolithocholate [extracellular] <=> HCO3- [extracellular] + S-glutathionyl-ethacrynic acid [extracellular] + taurolithocholate [cytosol]
   Genes: SLCO1A2 and SLCO1B3
   Evidence: PMID 11076394, 11076396, 14579113

160. MAR06082
   HCO3- [cytosol] + S-glutathionyl-ethacrynic acid [cytosol] + tauroursodeoxycholate [extracellular] <=> HCO3- [extracellular] + S-glutathionyl-ethacrynic acid [extracellular] + tauroursodeoxycholate [cytosol]
   Genes: SLCO1A2 and SLCO1B3
   Evidence: PMID 11076394, 11076396, 14579113

161. MAR06085
   glycoursodeoxycholate [extracellular] + HCO3- [cytosol] + S-glutathionyl-ethacrynic acid [cytosol] <=> glycoursodeoxycholate [cytosol] + HCO3- [extracellular] + S-glutathionyl-ethacrynic acid [extracellular]
   Genes: SLCO1A2 and SLCO1B3
   Evidence: PMID 11076394, 11076396, 14579113

162. MAR06088
   HCO3- [cytosol] + S-glutathionyl-ethacrynic acid [cytosol] + sulfoglycolithocholate [extracellular] <=> HCO3- [extracellular] + S-glutathionyl-ethacrynic acid [extracellular] + sulfoglycolithocholate [cytosol]
   Genes: SLCO1A2 and SLCO1B3
   Evidence: PMID 11076394, 11076396, 14579113

163. MAR06142
   20-hydroxy-arachidonate [cytosol] + glutathionyl-leukotriene C4 [extracellular] + HCO3- [extracellular] => 20-hydroxy-arachidonate [extracellular] + glutathionyl-leukotriene C4 [cytosol] + HCO3- [cytosol]
   Genes: SLCO1B1
   Evidence: PMID 14579113, 11076396 Closed in the default model.

164. MAR04433
   glutathionyl-leukotriene C4 [cytosol] + HCO3- [cytosol] + histamine [extracellular] => glutathionyl-leukotriene C4 [extracellular] + HCO3- [extracellular] + histamine [cytosol]
   Genes: SLCO1A2 and SLCO1B3
   Evidence: PMID 14579113 Closed in the default model.

165. MAR06143
   20-hydroxy-arachidonate [cytosol] + HCO3- [extracellular] + S-glutathionyl-2-4-dinitrobenzene [extracellular] => 20-hydroxy-arachidonate [extracellular] + HCO3- [cytosol] + S-glutathionyl-2-4-dinitrobenzene [cytosol]
   Genes: SLCO1B1
   Evidence: PMID 14579113, 11076396 Closed in the default model.

166. MAR01878
   HCO3- [cytosol] + taurocholate [extracellular] => HCO3- [extracellular] + taurocholate [cytosol]
   Genes: SLCO1A2 or SLCO4A1 or SLCO1B3 or SLCO1B1 Closed in the default model.

167. MAR06144
   20-hydroxy-arachidonate [cytosol] + HCO3- [extracellular] + S-glutathionyl-ethacrynic acid [extracellular] => 20-hydroxy-arachidonate [extracellular] + HCO3- [cytosol] + S-glutathionyl-ethacrynic acid [cytosol]
   Genes: SLCO1B1
   Evidence: PMID 14579113, 11076396 Closed in the default model.